AGORA2 Yersinia pseudotuberculosis IP 32953: Miscellaneous
Organism: Yersinia pseudotuberculosis IP 32953
15 reactions and 27 genes.

1. ADP:alpha-D-aldose-1-phosphate adenylyltransferase (AAPAT)
   ADP + beta-L-Aldose 1-phosphate ⇌ ADP-aldose + phosphate  (cytosol)
   Genes: WP_002228227.1

2. Amide hydrolase (AMDH)
   Amide + H2O ⇌ R total + Ammonium  (cytosol)
   Genes: (WP_002223919.1 or BZ17_RS13230) or (aguB [WP_002209979.1] or BZ17_RS17865)

3. cyclic 2,3-diphosphoglycerate synthase (CSDPGS)
   2,3-bisphosphonato-D-glycerate(5-) + ATP + H+ ⇌ ADP + Cyclic 2,3-bisphospho-D-glycerate + phosphate  (cytosol)
   Genes: ispF [WP_002209392.1] or BZ17_RS09605

4. D-Glyceraldehyde 3-phosphate phosphatase (GLYALDPP)
   L-arginine + Glyceraldehyde 3-phosphate ⇌ H+ + L-N2-(2-Carboxyethyl)arginine + phosphate  (cytosol)
   Genes: murA [WP_002210127.1] or BZ17_RS16245

5. Carboxylic Acid Dissociation (H2CO3D), EC 4.2.1.1
   CO2 + H2O ⇌ H+ + Bicarbonate  (cytosol)
   Genes: (WP_002220090.1 or BZ17_RS09845 or can [WP_002209342.1] or BZ17_RS18640) or WP_011191693.1

6. Peptidylproline Cis-Trans-Isomerase (HMR_9492), EC 5.2.1.8
   Peptidylproline-(Omega=0) ⇌ Peptidylproline-(Omega=180)  (cytosol)
   Genes: ppiD [WP_011191866.1] or WP_002223843.1

7. Aminoacyl-tRNA Aminoacylhydrolase (HMR_9522), EC 3.1.1.29
   N-Substituted-Aminoacyl-tRNA + H2O → N-Substituted-Amino-Acid + tRNA  (cytosol)
   Genes: BZ17_RS12680

8. S-Adenosyl-L-Methionine:2- (3-Carboxy-3-Aminopropyl)-L-Histidine Methyltransferase (HMR_9549), EC 2.1.1.98
   Peptide-2-[3-Carboxy-3-(Methylammonio)Propyl]-L-Histidine + S-Adenosyl-L-homocysteine + H+ ⇌ Peptide-2-(3-Carboxy-3-Aminopropyl)-L-Histidine + S-Adenosyl-L-methionine  (cytosol)
   Genes: WP_011192962.1

9. alcohol:NAD+ oxidoreductase (OHNADOR)
   2-Hydroxymethylnaphthalene + NAD+ ⇌ 2-Naphthaldehyde + H+ + NADH  (cytosol)
   Genes: BZ17_RS02385 or EL213_RS01195 [WP_011193221.1] or EL213_RS07395 [WP_024063275.1]

10. alcohol:NAD+ oxidoreductase (OHOR)
   1-Hydroxymethylnaphthalene + NAD+ ⇌ 1-Naphthaldehyde + H+ + NADH  (cytosol)
   Genes: EL213_RS07395 [WP_024063275.1] or EL213_RS01195 [WP_011193221.1] or BZ17_RS02385

11. Orthophosphoric-monoester phosphohydrolase (alkaline optimum) (OPMEPH)
   H2O + Phosphate monoester ⇌ H+ + alcohol + phosphate  (cytosol)
   Genes: yidA [WP_011193349.1]

12. NAD+:peptide-diphthamide N-(ADP-D-ribosyl)transferase (PDT)
   NAD+ + Peptide diphthamide ⇌ H+ + Nicotinamide + Peptide N-(ADP-D-ribosyl)diphthamide  (cytosol)
   Genes: BZ17_RS10595 or deoA [WP_011191687.1]

13. primary_alcohol:NAD+ oxidoreductase (POHNADOR)
   Primary alcohol + NAD+ ⇌ Aldehyde + H+ + NADH  (cytosol)
   Genes: EL213_RS01195 [WP_011193221.1] or BZ17_RS02385 or EL213_RS07395 [WP_024063275.1]

14. Peroxidase (Multiple Substrates) (PRDX), EC 1.11.1.21, 1.11.1.6, 1.11.1.7
   Hydrogen peroxide + methanol → formaldehyde + 2 H2O  (cytosol)
   Genes: (WP_002228030.1 or BZ17_RS09395 or BZ17_RS07005) or BZ17_RS09395

15. Secondary_alcohol:NAD+ oxidoreductase (SOHOR)
   Secondary alcohol + NAD+ ⇌ H+ + Ketone + NADH  (cytosol)
   Genes: EL213_RS07395 [WP_024063275.1] or BZ17_RS02385 or EL213_RS01195 [WP_011193221.1]